# Phosphonate and phosphinate metabolism - Burkholderia mallei 2002734299
KEGG pathway bmab00440
Organism: Burkholderia mallei 2002734299 (Prokaryotes > Bacteria > Betaproteobacteria > Burkholderia)
Derived from the reference map by orthology, which does not show that the pathway is active here.
Class: Metabolism > Metabolism of other amino acids

Natural products containing carbon-phosphorous bonds, so-called C-P compounds, are derivatives of phosphonate and phosphinate with substitution of alkyl group for hydrogen of phosphorus-hydrogen bonds. C-P compounds have been found in many organisms, but only protists and bacteria, mostly Actinobacteria, have biosynthetic capacity. A common reaction in the biosynthetic pathway is C-P bond forming reaction from phosphoenolpyruvate (PEP) to phosphonopyruvate (PnPy) catalyzed by PEP phosphomutase. 2-Aminoethylphosphonate (AEP) is the most abundant C-P compound in the natural world. AEP derivatives include phosphonoprotein, phosphonoglycan, and phosphonolipid. Other known C-P compounds are bioactive substances used in medicine (antibiotics) and agriculture (herbicide) such as fosfomycin, FR-33289, rhizocticin, and bialaphos.

Reactions:
  Phosphoenolpyruvate <=> 3-Phosphonopyruvate (R00661, EC 5.4.2.9). Catalysed by phosphoenolpyruvate phosphomutase: aepX (BM45_4751).
  3-Phosphonopyruvate => Phosphonoacetaldehyde. 3-Phosphonopyruvate <=> Phosphonoacetaldehyde + CO2 (R04053, EC 4.1.1.82). Catalysed by phosphonopyruvate decarboxylase: aepY (BM45_4750).
  Phosphonoacetaldehyde => Phosphonoacetate. Phosphonoacetaldehyde + NAD+ + H2O <=> Phosphonoacetate + NADH + H+ (R04251, EC 1.2.1.-). Catalysed by phosphonoacetaldehyde dehydrogenase: phnY (BM45_3774).
  Phosphonoacetate => Acetate. Phosphonoacetate + H2O <=> Acetate + Orthophosphate (R00318, EC 3.11.1.2). Catalysed by phosphonoacetate hydrolase: phnA (BM45_3775).
  Methylphosphonate => alpha-D-Ribose 1-methylphosphonate 5-triphosphate. ATP + Methylphosphonate <=> alpha-D-Ribose 1-methylphosphonate 5-triphosphate + Adenine (R10185, EC 2.7.8.37). Catalysed by alpha-D-ribose 1-methylphosphonate 5-triphosphate synthase subunit PhnL: phnL (BM45_2571); alpha-D-ribose 1-methylphosphonate 5-triphosphate synthase subunit PhnI: BM45_2568; alpha-D-ribose 1-methylphosphonate 5-triphosphate synthase subunit PhnH: phnH (BM45_2567); alpha-D-ribose 1-methylphosphonate 5-triphosphate synthase subunit PhnG: phnG (BM45_2566).
  alpha-D-Ribose 1-methylphosphonate 5-triphosphate => alpha-D-Ribose 1-methylphosphonate 5-phosphate. alpha-D-Ribose 1-methylphosphonate 5-triphosphate + H2O <=> alpha-D-Ribose 1-methylphosphonate 5-phosphate + Diphosphate (R10186, EC 3.6.1.63). Catalysed by alpha-D-ribose 1-methylphosphonate 5-triphosphate diphosphatase: phnM (BM45_2572).
  alpha-D-Ribose 1-methylphosphonate 5-phosphate => Methane + alpha-D-Ribose 1,2-cyclic phosphate 5-phosphate. alpha-D-Ribose 1-methylphosphonate 5-phosphate + S-Adenosyl-L-methionine + Reduced acceptor <=> alpha-D-Ribose 1,2-cyclic phosphate 5-phosphate + Methane + L-Methionine + 5'-Deoxyadenosine + Acceptor (R10204, EC 4.7.1.1). Catalysed by alpha-D-ribose 1-methylphosphonate 5-phosphate C-P lyase: BM45_2569.
  2-Aminoethylphosphonate => Phosphonoacetaldehyde. 2-Aminoethylphosphonate + Pyruvate <=> Phosphonoacetaldehyde + L-Alanine (R04152, EC 2.6.1.37). Catalysed by 2-aminoethylphosphonate-pyruvate transaminase: phnW (BM45_3780), BM45_4749.
